CHCC5614 (Chrats-Melkonian/mi_cheese): Amino Acid Metabolism
Organism: an organism or community that the file does not name
3 reactions and 3 genes.
The model file names no subsystems; reactions are grouped by the subsystem or pathway that their identifiers have in BiGG, VMH, KEGG or MetaCyc, so a group may be only a fragment of its pathway.

1. L-alanine dehydrogenase (ALAD_L), EC 1.4.1.1
   L-Alanine + H2O + NAD+ -> H+ + NADH + Ammonium + Pyruvate  (cytosol)
   Genes: CHCC5614_ID_56_11

2. Pyridoxal-5-phosphate synthase (PLPS)
   Glyceraldehyde 3-phosphate + L-Glutamine + Alpha-D-Ribose 5-phosphate -> L-Glutamate + H+ + 3 H2O + Phosphate + Pyridoxal 5'-phosphate  (cytosol)

3. Ornithine transacetylase (ORNTAC), EC 2.3.1.35
   N2-Acetyl-L-ornithine + L-Glutamate <-> N-Acetyl-L-glutamate + Ornithine  (cytosol)
   Genes: CHCC5614_ID_27_45 or CHCC5614_ID_37_4

Genes: CHCC5614_ID_56_11, CHCC5614_ID_27_45, CHCC5614_ID_37_4